AGORA2 Klebsiella pneumoniae subsp pneumoniae KPNIH5, a genome-scale metabolic model of Klebsiella pneumoniae subsp pneumoniae KPNIH5: subsystems with one or two reactions
Reactions are grouped by the subsystem they have in other AGORA2 strains.

Biosynthesis of 12-, 14- and 16-membered macrolides
- 10-Deoxymethymycin + H+ + NADPH + O2 => H2O + Methymycin + NADP+ in the cytoplasm. 10-deoxymethymycin,reduced ferredoxin:oxygen oxidoreductase (methymycin-forming), encoded by WP_004151384.1.
- 10-Deoxymethymycin + H+ + NADPH + O2 => H2O + NADP+ + Neomethymycin in the cytoplasm. 10-deoxymethymycin,reduced ferredoxin:oxygen oxidoreductase (neomethymycin-forming), encoded by WP_004151384.1.

Polycyclic aromatic hydrocarbon degradation
- 1-Hydroxy-2-naphthoate + 2 H+ + NADH + O2 => 1,2-Naphthalenediol + CO2 + H2O + NAD+ in the cytoplasm. Salicylate hydroxylase (EC 1.14.13.1), encoded by KPNIH5_RS17610.
- H+ + NADH + O2 + Salicylic acid, o-Hydroxybenzoic acid => Catechol + CO2 + H2O + NAD+ in the cytoplasm. salicylate,NADH:oxygen oxidoreductase (1-hydroxylating, decarboxylating) (EC 1.14.13.1), encoded by KPNIH5_RS17610.

Toluene degradation
- (Hydroxymethylphenyl)succinyl-CoA + NAD+ <=> Benzoylsuccinyl-CoA + H+ + NADH in the cytoplasm. (3S)-3-Hydroxyacyl-CoA:NAD+ oxidoreductase, encoded by WP_071526697.1 or KPNIH5_RS09805 or KPNIH5_RS25115 or KPNIH5_RS07940.
- 4-Methylmuconolactone <=> 3-Methylmuconolactone in the cytoplasm. 4-Carboxymethyl-4-methylbut-2-en-1,4-olide methylmutase, encoded by WP_004151322.1.

Carbon fixation pathways in prokaryotes
- 3-hydroxypropanoyl-CoA(4-) <=> H2O + acryloyl-CoA(4-) in the cytoplasm. 3-Hydroxypropionyl-CoA hydro-lyase, encoded by KPNIH5_RS07940 or KPNIH5_RS25115 or WP_002911425.1 or KPNIH5_RS20100.

alpha-Linolenic acid metabolism
- 8-[(1R,2R)-3-Oxo-2-{(Z)-pent-2-enyl}cyclopentyl]octanoate + NADP+ <=> 9(S),13(S)-12-Oxo-PDA + H+ + NADPH in the cytoplasm. 8-[(1R,2R)-3-oxo-2-{(Z)-pent-2-enyl}cyclopentyl]octanoate:NADP+ 4-oxidoreductase, encoded by WP_002902287.1.

Tropane, piperidine and pyridine alkaloid biosynthesis
- L-allysine => H2O + H+ + 1-piperideine-6-carboxylate in the cytoplasm. 2-Aminoadipate 6-semialdehyde (EC 1.2.1.31, 1.4.1.18), encoded by KPNIH5_RS18965.

Glycine, serine and threonine metabolism
- 2-Aminobut-2-enoate + H2O <=> 2-Oxobutanoate + Ammonium in the cytoplasm. 2-Aminobut-2-enoate aminohydrolase (spontaneous), encoded by KPNIH5_RS19845.

Phosphonate and phosphinate metabolism
- (2-Aminoethyl)phosphonate + Pyruvate => L-alanine + Phosphonoacetaldehyde in the cytoplasm. 2 aminoethylphosphonate pyruvate transaminase (EC 2.6.1.37), encoded by KPNIH5_RS13435.

Ether lipid metabolism
- Acyl coenzyme A + 1-Alkenylglycerophosphocholine <=> Choline plasmalogen + CoA + H+ in the cytoplasm. Acyl-CoA:1-O-alk-1-enyl-glycero-3-phosphocholine 2-O-acyltransferase, encoded by WP_002922462.1.

Stilbene, coumarine and lignin synthesis
- cis-beta-D-Glucosyl-2-hydroxycinnamate + H2O => cis-2-coumarate + D-glucose + H+ in the cytoplasm. Beta-D-Glucosyl-2-Coumarinate Glucohydrolase (EC 3.2.1.21), encoded by KPNIH5_RS0128810.

Atrazine degradation
- Biuret + H2O <=> Allophanate + Ammonium in the cytoplasm. biuret amidohydrolase, encoded by WP_002919144.1 or KPNIH5_RS03420.
- Biuret + H2O + H+ <=> CO2 + Ammonium + Urea in the cytoplasm. Biuret amidohydrolase, encoded by WP_002919144.1 or KPNIH5_RS03420.

Transport, extracellular
- Benzamide [extracellular] <=> Benzamide [periplasm]. Benzamide diffusion extracellular to periplasm, no gene assigned.

C5-branched dibasic acid metabolism
- (3S)-Citryl-CoA <=> Acetyl-CoA + H+ + Oxaloacetate in the cytoplasm. (3S)-citryl-CoA oxaloacetate-lyase (acetyl-CoA-forming), encoded by WP_002900669.1 or KPNIH5_RS24160.

Oxidative phosphorylation
- 2 Ferrocytochrome C + Hydrogen peroxide + 2 H+ => 2 Ferricytochrome c + 2 H2O in the cytoplasm. Cytochrome c peroxidase (EC 1.11.1.5), encoded by WP_002904972.1.
- H2O + Diphosphate => H+ + 2 phosphate in the cytoplasm. Inorganic Diphosphatase (EC 3.6.1.1), encoded by WP_002886766.1 or KPNIH5_RS16395 or KPNIH5_RS11005 or WP_002916848.1.

Cyanoamino acid metabolism
- Cyanoglucoside + H2O <=> Cyanohydrin + D-glucose in the cytoplasm. Cyanoglycoside glucohydrolase, encoded by KPNIH5_RS0128810.
- (Z)-Phenylacetaldehyde oxime <=> Benzyl cyanide + H2O in the cytoplasm. (Z)-phenylacetaldehyde-oxime hydro-lyase, encoded by KPNIH5_RS20395 or WP_002884943.1 or KPNIH5_RS14980 or WP_002910887.1.

Biosynthesis of siderophore group nonribosomal peptides
- H2O + Isochorismate => 2,3-Dihydro-2,3-dihydroxybenzoate + Pyruvate in the cytoplasm. isochorismatase (EC 3.3.2.1), encoded by KPNIH5_RS08775 or WP_002890202.1 or WP_002893884.1 or KPNIH5_RS22615.
- 2,3-Dihydro-2,3-dihydroxybenzoate + NAD+ <=> 2,3-Dihydroxybenzoate + H+ + NADH in the cytoplasm. 2,3-dihydro-2,3-dihydroxybenzoate dehydrogenase (EC 1.3.1.28), encoded by KPNIH5_RS08780.

Nicotine degradation
- 2,6-Dihydroxypseudooxynicotine + H2O <=> 2,6-Dihydroxypyridine + 4-Methylaminobutyrate + H+ in the cytoplasm. 2,6-dihydroxypseudooxynicotine hydrolase, encoded by KPNIH5_RS02030.
- 2,3-Dimethylmalate <=> Propionate + Pyruvate in the cytoplasm. 2,3-Dimethylmalate pyruvate-lyase, encoded by WP_002913098.1.

Diterpenoid biosynthesis
- 2-Oxoglutarate + Gibberellin A9 + O2 <=> CO2 + Gibberellin A4 + Succinate in the cytoplasm. (Gibberellin-9),2-oxoglutarate:oxygen oxidoreductase (3beta-hydroxylating), encoded by WP_002890197.1.
- 2-Oxoglutarate + Gibberellin 20 + O2 => CO2 + Gibberellin 1 + Succinate in the cytoplasm. (Gibberellin-20),2-oxoglutarate:oxygen oxidoreductase (3beta-hydroxylating), encoded by WP_002890197.1.

Heparan sulfate degradation
- H2O + Lactulose => D-Fructose + D-Galactose in the cytoplasm. B-galactosidase (Lactulose), encoded by 1087444.3.1981_12.peg or 1087444.3.4629_12.peg or 1087444.3.902_16.peg.

tRNA Charging
- L-Glutamyl-tRNA(Glu) + H+ + NADPH => L-Glutamate 1-semialdehyde + NADP+ + tRNA (Glu) in the cytoplasm. glutamyl-tRNA reductase (EC 1.2.1.70), encoded by KPNIH5_RS06530 or WP_002910404.1.
- ATP + L-glutamate + tRNA (Glu) => AMP + L-Glutamyl-tRNA(Glu) + Diphosphate in the cytoplasm. Glutamyl-tRNA synthetase (EC 6.1.1.17), encoded by KPNIH5_RS24980.

Inorganic ion metabolism
- Mercury + NADP+ <=> H+ + Hg2+ + NADPH in the cytoplasm. Hg:NADP+ oxidoreductase, encoded by KPNIH5_RS05120.

Xylene degradation
- 2-Hydroxy-6-oxo-7-methylocta-2,4-dienoate + H2O <=> H+ + Isobutyrate, 2-Methylpropanoate + 2-Oxopent-4-enoate in the cytoplasm. 2-Hydroxy-6-oxo-7-methylocta-2,4-dienoate acylhydrolase, encoded by KPNIH5_RS02030.
- Acetate + H+ + 2-Oxopent-4-enoate <=> 2-Hydroxy-6-oxo-hept-2,4-dienoate + H2O in the cytoplasm. 2-hydroxymuconic semi-aldehyde (m-xylene), encoded by KPNIH5_RS02030.

Glycosphingolipid metabolism
- gibberellin A1(1-) + H2O => GA2 + D-Galactose in the cytoplasm. Beta-Galactosidase (EC 3.2.1.23), encoded by KPNIH5_RS17935 or KPNIH5_RS23180 or KPNIH5_RS05005 or WP_002892001.1.

Arachidonic acid metabolism
- 5(S)-HPETE(1-) + 2 Reduced glutathione => 5(S)-HETE + Oxidized glutathione + H2O in the cytoplasm. Glutathione Peroxidase (EC 1.11.1.9), encoded by WP_002901230.1 or WP_002909084.1 or KPNIH5_RS13780.

Histone phosphorylation
- Protein serine <=> [Protein]-D-serine in the cytoplasm. [Protein]-L-serine epimerase, encoded by KPNIH5_RS12530 or WP_002883026.1.
- ATP + Protein histidine => ADP + H+ + Protein N-pros-phosphohistidine in the cytoplasm. ATP:protein-L-histidine N(pi)-phosphotransferase, encoded by WP_002913195.1 or KPNIH5_RS25295 or KPNIH5_RS03995.

Limonene and pinene degradation
- cis-2-Methyl-5-isopropylhexa-2,5-dienal + H2O + NAD+ <=> cis-2-Methyl-5-isopropylhexa-2,5-dienoic acid + 2 H+ + NADH in the cytoplasm. cis-2-Methyl-5-isopropylhexa-2,5-dienal dehydrogenase, encoded by WP_002905425.1 or WP_002920570.1 or WP_002913227.1 or KPNIH5_RS12360 or KPNIH5_RS20840.
- H2O + NAD+ + trans-2-Methyl-5-isopropylhexa-2,5-dienal <=> 2 H+ + NADH + trans-2-Methyl-5-isopropylhexa-2,5-dienoic acid in the cytoplasm. trans-2-Methyl-5-isopropylhexa-2,5-dienal dehydrogenase, encoded by WP_002905425.1 or KPNIH5_RS12360 or WP_002920570.1 or WP_002913227.1 or KPNIH5_RS20840.

Primary amine metabolism
- H2O + N-Methyl-2-oxoglutaramate <=> 2-Oxoglutarate + methylammonium in the cytoplasm. N-Methyl-2-oxoglutaramate methylamidohydrolase, encoded by WP_004151874.1.

D-Arginine and D-ornithine metabolism
- Ornithine <=> D-ornithinium(1+) in the cytoplasm. Ornithine racemase, encoded by KPNIH5_RS25115 or KPNIH5_RS07940.

Oxalate metabolism
- ATP + CoA + H+ + oxalate(2-) <=> AMP + oxalyl-CoA + Diphosphate in the cytoplasm. Oxalate:CoA ligase (AMP-forming) (EC 6.2.1.8), encoded by KPNIH5_RS02000.

Aminophosphonate metabolism
- H2O + Phosphonoacetaldehyde => Acetaldehyde + phosphate in the cytoplasm. phosphonoacetaldehyde hydrolase (EC 3.11.1.1), encoded by WP_002923203.1 or KPNIH5_RS13430.

CoA catabolism
- H2O + pantetheine => cysteaminium + (R)-Pantothenate in the cytoplasm. (R)-Pantetheine Amidohydrolase (EC 3.5.1.92), encoded by KPNIH5_RS11660 or WP_002901538.1 or KPNIH5_RS18485 or WP_002903056.1.
- N-[(R)-pantothenoyl]-L-cysteinate + ATP <=> N-((R)-4-Phosphopantothenoyl)-L-cysteine + ADP + H+ in the cytoplasm. ATP:Pantothenate 4-Phosphotransferase (EC 2.7.1.33), encoded by KPNIH5_RS00725.

Lipoate metabolism
- ATP + Lipoate <=> lipoyl-AMP(1-) + Diphosphate in the cytoplasm. RE1944 (EC 2.3.1.65), encoded by KPNIH5_RS21735 or KPNIH5_RS02395 or KPNIH5_RS21730.

Phosphatidylinositol phosphate metabolism
- H2O + 1-phosphatidyl-1D-myo-inositol 3-phosphate(3-) <=> 1-phosphatidyl-1D-myo-inositol(1-) + phosphate in the cytoplasm. RE3270C, encoded by WP_004140335.1.

Carbon fixation in photosynthetic organisms
- H2O + Sedoheptulose 1,7-bisphosphate => phosphate + Sedoheptulose 7-phosphate in the cytoplasm. Sedoheptulose 1,7-bisphosphate 1-phosphohydrolase, encoded by KPNIH5_RS01830.

Isoquinoline alkaloid biosynthesis
- S-Adenosyl-L-methionine + Phospholipid olefinic fatty acid <=> S-Adenosyl-L-homocysteine + H+ + Phospholipid methylene fatty acid in the cytoplasm. S-Adenosyl-L-methionine:unsaturated-phospholipid methyltransferase, encoded by KPNIH5_RS07995.

Bile acid synthesis
- NAD+ + 5beta-cholestane-3alpha,7alpha,26-triol <=> H+ + NADH + 3alpha,7alpha-dihydroxy-5beta-cholestan-26-al in the cytoplasm. Alcohol Dehydrogenase Bile Acid Biosynthesis, encoded by WP_002901258.1 or KPNIH5_RS03325 or WP_002886990.1 or KPNIH5_RS21185 or WP_002901714.1 or WP_004151585.1 or KPNIH5_RS16390 or KPNIH5_RS17800 or WP_002904422.1 or KPNIH5_RS05985 or KPNIH5_RS13930 or WP_004151427.1 or KPNIH5_RS0128715 or WP_004151164.1.